One subsystem of AedesFastafaa_SEED_model (natJimenez/eukaryo_methods), a genome-scale metabolic model of an organism or community that the file does not name: 3 reactions.
The model file names no subsystems; reactions are grouped by the subsystem or pathway that their identifiers have in BiGG, VMH, KEGG or MetaCyc, so a group may be only a fragment of its pathway.

- CO2 + Oxo-glutarate-dehydro-suc-DH-lipoyl => 2-Oxoglutarate + 2 H+ + Oxo-glutarate-dehydrogenase-lipoyl in the mitochondria_0. alpha ketoglutarate dehydrogenase m0 (EC 1.2.4.2), encoded by unknown gene.
- NAD + Oxo-glutarate-dehydrogenase-DH-lipoyl <=> NADH + H+ + Oxo-glutarate-dehydrogenase-lipoyl in the mitochondria_0. RXN-7716 (EC 1.8.1.4), encoded by unknown gene.
- CoA + Oxo-glutarate-dehydro-suc-DH-lipoyl => H+ + Succinyl-CoA + Oxo-glutarate-dehydrogenase-DH-lipoyl in the mitochondria_0. dihydrolipoyllysine residue succinyltransferase m0 (EC 2.3.1.61), encoded by unknown gene.

Subsystem: 2-oxoglutarate decarboxylation to succinyl-CoA